One subsystem of KBase model GCF_001709315.1, a genome-scale metabolic model of Pantoea agglomerans: 3 reactions and 6 genes.
The model file names no subsystems; reactions are grouped by the subsystem or pathway that their identifiers have in BiGG, VMH, KEGG or MetaCyc, so a group may be only a fragment of its pathway.

1. ATP:D-fructose-6-phosphate 1-phosphotransferase, EC 2.7.1.11
   ATP + D-fructose-6-phosphate <=> ADP + H+ + D-fructose-1,6-bisphosphate  (cytosol)
   Genes: BEE12_RS06275 and BEE12_RS16425

2. D-Fructose-1,6-bisphosphate 1-phosphohydrolase, EC 3.1.3.11
   H2O + D-fructose-1,6-bisphosphate => Phosphate + D-fructose-6-phosphate  (cytosol)
   Genes: BEE12_RS06235 or BEE12_RS04295

3. D-fructose-1,6-bisphosphate D-glyceraldehyde-3-phosphate-lyase (glycerone-phosphate-forming), EC 4.1.2.13
   D-fructose-1,6-bisphosphate <=> Glycerone-phosphate + Glyceraldehyde3-phosphate  (cytosol)
   Genes: BEE12_RS03295 and BEE12_RS09705

Genes: BEE12_RS06275, BEE12_RS16425, BEE12_RS06235, BEE12_RS04295, BEE12_RS03295, BEE12_RS09705

Subsystem: Methane metabolism